One subsystem of AGORA2 Streptococcus agalactiae LMG 14838, a genome-scale metabolic model of Streptococcus agalactiae LMG 14838, version 2.01: 9 reactions and 7 genes.

- 2-trans,6-trans,10-trans-geranylgeranyl diphosphate(3-) + Isopentenyl diphosphate -> all-trans-Pentaprenyl diphosphate + Diphosphate in the cytosol. geranylgeranyltranstransferase (EC 2.5.1.81), encoded by SAG0137_RS15185.
- Isopentenyl diphosphate + all-trans-Pentaprenyl diphosphate -> all-trans-Hexaprenyl diphosphate + Diphosphate in the cytosol. trans-pentaprenyltranstransferase (EC 2.5.1.90), encoded by SAG0137_RS15185.
- all-trans-Hexaprenyl diphosphate + Isopentenyl diphosphate -> all-trans-Heptaprenyl diphosphate + Diphosphate in the cytosol. trans-hexaprenyltranstransferase (EC 2.5.1.30), encoded by unknown gene and SAG0137_RS15185.
- all-trans-Heptaprenyl diphosphate + Isopentenyl diphosphate -> all-trans-Octaprenyl diphosphate + Diphosphate in the cytosol. all-trans-Heptaprenyltransferase (EC 2.5.1.90), no gene assigned.
- Dimethylallyl diphosphate + Leachianone G <-> Diphosphate + Sophoraflavanone G in the cytosol. dimethylallyl-diphosphate:leachianone-G 2-dimethylallyltransferase, encoded by SAG0137_RS17625.
- 2-C-methyl-D-erythritol 4-phosphate + CTP + H+ -> 4-(cytidine 5-diphospho)-2-C-methyl-D-erythritol + Diphosphate in the cytosol. 2-C-methyl-D-erythritol 4-phosphate cytidylyltransferase (EC 2.7.7.60), encoded by SAG0137_RS16670 or WP_011074745.1.
- 4-(cytidine 5-diphospho)-2-C-methyl-D-erythritol + ATP -> 2-phospho-4-(cytidine 5-diphospho)-2-C-methyl-D-erythritol + ADP + H+ in the cytosol. 4-(cytidine 5-diphospho)-2-C-methyl-D-erythritol kinase (EC 2.7.1.148), encoded by SAG0137_RS21005.
- Dimethylallyl diphosphate + Naringenin <-> Flavaprenin + Diphosphate in the cytosol. dimethylallyl-diphosphate:naringenin 8-dimethylallyltransferase, encoded by WP_000174549.1.
- H2O + O2 + Prenyl-L-cysteine -> L-cysteine + Hydrogen peroxide + Prenal in the cytosol. S-prenyl-L-cysteine:oxygen oxidoreductase, encoded by WP_000438902.1.

Subsystem: Terpenoid backbone biosynthesis